Starch and sucrose metabolism in Homo sapiens
Subsystem of blankName (saracardoso/Metabolic_Models), a genome-scale metabolic model of Homo sapiens. It holds 38 reactions and 31 genes.

- H2O + 2 NAD+ + UDP-glucose → 3 H+ + 2 NADH + UDP-glucuronate in the cytosol. MAR04122 (EC 1.1.1.22), encoded by UGDH. PMID 9737970, 9850599. KEGG R00286; MetaNetX MNXR105063.
- H2O + trehalose → 2 glucose in the extracellular. MAR04837 (EC 3.2.1.28), encoded by TREH or PGGHG. PMID 5125320, 8222277, 8773341, 9427547. KEGG R00010; MetaNetX MNXR95163.
- UDP-glucose → H+ + UDP + glycogen in the cytosol. MAR09727 (EC 2.4.1.11), encoded by GYS1 or GYS2 or PPP1R3C or PPP1R3B. Closed in the default model.
- H2O + maltodecaose → fructose + maltononaose in the cytosol. MAR08568 (EC 3.2.1.1), encoded by LYZL1 or AMY1B or AMY1C or AMY1A or AMY2B or AMY2A. MetaNetX MNXR103496.
- 2 H2O + maltononaose → 2 fructose + maltoheptaose in the cytosol. MAR08570 (EC 3.2.1.1), encoded by LYZL1 or AMY1B or AMY1C or AMY1A or AMY2B or AMY2A. MetaNetX MNXR158862.
- H2O + maltoheptaose → fructose + maltohexaose in the cytosol. MAR08572 (EC 3.2.1.1), encoded by LYZL1 or AMY1B or AMY1C or AMY1A or AMY2B or AMY2A. MetaNetX MNXR103495.
- H2O + maltohexaose → fructose + maltopentaose in the cytosol. MAR08574 (EC 3.2.1.1), encoded by LYZL1 or AMY1B or AMY1C or AMY1A or AMY2B or AMY2A. MetaNetX MNXR103491.
- H2O + maltopentaose → fructose + maltotetraose in the cytosol. MAR08576 (EC 3.2.1.1), encoded by LYZL1 or AMY1B or AMY1C or AMY1A or AMY2B or AMY2A. MetaNetX MNXR103488.
- H2O + maltotetraose → fructose + maltotriose in the cytosol. MAR08578 (EC 3.2.1.1), encoded by LYZL1 or AMY1B or AMY1C or AMY1A or AMY2B or AMY2A. MetaNetX MNXR103479.
- H2O + maltotriose → glucose + maltose in the cytosol. MAR08591 (EC 3.2.1.20), encoded by GANC or MGAM. MetaNetX MNXR101619. Closed in the default model.
- H2O + maltose → 2 fructose in the cytosol. MAR08582 (EC 3.2.1.1), encoded by LYZL1 or AMY1B or AMY1C or AMY1A or AMY2B or AMY2A.
- H2O + maltose → 2 glucose in the cytosol. MAR08587 (EC 3.2.1.20), encoded by GANC or MGAM. KEGG R00028; MetaNetX MNXR101350.
- H2O + maltotriose → fructose + maltose in the cytosol. MAR08580 (EC 3.2.1.1), encoded by LYZL1 or AMY1B or AMY1C or AMY1A or AMY2B or AMY2A.
- H2O + maltodecaose → glucose + maltononaose in the extracellular. MAR08569 (EC 3.2.1.1), encoded by LYZL1 or AMY1B or AMY1C or AMY1A or AMY2B or AMY2A. MetaNetX MNXR103497.
- 2 H2O + maltononaose → 2 glucose + maltoheptaose in the extracellular. MAR08571 (EC 3.2.1.1), encoded by LYZL1 or AMY1B or AMY1C or AMY1A or AMY2B or AMY2A. MetaNetX MNXR158863.
- H2O + maltoheptaose → glucose + maltohexaose in the extracellular. MAR08573 (EC 3.2.1.1), encoded by LYZL1 or AMY1B or AMY1C or AMY1A or AMY2B or AMY2A. MetaNetX MNXR145626.
- H2O + maltohexaose → glucose + maltopentaose in the extracellular. MAR08575 (EC 3.2.1.1), encoded by LYZL1 or AMY1B or AMY1C or AMY1A or AMY2B or AMY2A. MetaNetX MNXR101622.
- H2O + maltopentaose → glucose + maltotetraose in the extracellular. MAR08577 (EC 3.2.1.1), encoded by LYZL1 or AMY1B or AMY1C or AMY1A or AMY2B or AMY2A. MetaNetX MNXR101621.
- H2O + maltotetraose → glucose + maltotriose in the extracellular. MAR08579 (EC 3.2.1.1), encoded by LYZL1 or AMY1B or AMY1C or AMY1A or AMY2B or AMY2A. MetaNetX MNXR101620.
- H2O + maltotriose → glucose + maltose in the extracellular. MAR08581 (EC 3.2.1.1), encoded by LYZL1 or AMY1B or AMY1C or AMY1A or AMY2B or AMY2A.
- H2O + maltose → 2 glucose in the extracellular. MAR03989 (EC 3.2.1.20), encoded by CAPN3 or GAA or GANC or MGAM. PMID 1885588, 2141837, 3128290, 6362728, 7358666. KEGG R00028; MetaNetX MNXR101350. Closed in the default model.
- H2O + maltotriose → glucose + maltose in the lysosome. MAR08592 (EC 3.2.1.20), encoded by GAA. MetaNetX MNXR101619.
- H2O + maltose → 2 glucose in the lysosome. MAR08589 (EC 3.2.1.20), encoded by GAA. KEGG R00028; MetaNetX MNXR101350.
- 8 H2O + starch structure 1 → 8 glucose + starch structure 2 in the extracellular. MAR08583 (EC 3.2.1.3), encoded by MGAM. KEGG R01790; MetaNetX MNXR107171, MNXR95832. Closed in the default model.
- H2O + starch structure 2 → glucose + maltose in the extracellular. MAR08584 (EC 3.2.1.10), encoded by SI. MetaNetX MNXR102084.
- 8 H2O + glycogenin G4G7 → 8 glucose + Glycogen, Structure 4 (Glycogenin-1,6-{2[1,4-Glc], [1,4-Glc]}) in the extracellular. Alpha-Amylase, Extracellular (Glygn2 -> Glygn4) (EC 3.2.1.1), encoded by (SLC7A9 and SLC3A1) or SLC3A2 or AMY1B or AMY1C or AMY1A or AMY2B or AMY2A. MetaNetX MNXR95833. Closed in the default model.
- H2O + Glycogen, Structure 4 (Glycogenin-1,6-{2[1,4-Glc], [1,4-Glc]}) → glucose + Glycogen, Structure 5 (Glycogenin-2[1,4-Glc]) in the extracellular. Oligo-1, 6-Glucosidase (Glygn4 -> Glygn5), Extracellular (EC 3.2.1.10), encoded by SI. MetaNetX MNXR102083.
- H2O + trehalose → 2 glucose in the cytosol. Alpha, Alpha-Trehalase (EC 3.2.1.28), encoded by TREH or PGGHG. MetaNetX MNXR95163.
- H2O + UDP-glucose → 2 H+ + UMP + glucose-1-phosphate in the extracellular. UDPglucose Pyrophosphohydrolase (EC 3.6.1.45), encoded by ENPP3 or ENPP1. PMID 11579996, 11946484, 12429023, 12846830, 1315502, 2822037, 2848456, 3001038, 4403504, 7532398, 7860751, 8001561. MetaNetX MNXR105070.
- glycogenin + 8 UDP-glucose → glycogenin G8 + 8 H+ + 8 UDP in the cytosol. MAR05395 (EC 2.4.1.186), encoded by GYG2 or GYG1. PMID 12133002, 4475632, 5810070. KEGG R03681.
- glycogenin G8 + 3 UDP-glucose → glycogenin G11 + 3 H+ + 3 UDP in the cytosol. MAR05396 (EC 2.4.1.11), encoded by GYG2 or GYS1 or GYS2 or GYG1. PMID 12133002, 4475632, 5810070. MetaNetX MNXR100244.
- glycogenin G11 → glycogenin G4G7 in the cytosol. MAR05397 (EC 2.4.1.18), encoded by GBE1. PMID 12133002, 4475632, 5810070. MetaNetX MNXR100154.
- glycogenin G4G7 + 3 Pi → 3 glucose-1-phosphate + glycogenin G4G4 in the cytosol. MAR05398 (EC 2.4.1.1), encoded by PYGM or PYGL or PYGB. PMID 12133002, 4475632, 5810070. MetaNetX MNXR100265.
- 1,3-bisphospho-D-glycerate + glucose-1-phosphate → 3-phospho-D-glycerate + glucose-1,6-bisphosphate in the cytosol. MAR08585 (EC 2.7.1.106), encoded by PGM2L1. Rhea 16770, 16769; KEGG R01660; MetaNetX MNXR107111.
- glycogenin G4G4 → glycogenin G7G1 in the cytosol. MAR05399 (EC 2.4.1.25), encoded by AGL. PMID 12133002, 4475632, 5810070. MetaNetX MNXR105467.
- glycogenin G7G1 + H2O → glucose + glycogenin G7 in the cytosol. MAR05400 (EC 3.2.1.33), encoded by AGL. PMID 12133002, 4475632, 5810070. MetaNetX MNXR105468.
- glycogenin G7 + 7 Pi → 7 glucose-1-phosphate + glycogenin in the cytosol. MAR05401 (EC 2.4.1.1), encoded by PYGM or PYGL or PYGB. PMID 12133002, 4475632, 5810070.
- glycogenin G4G4 + H2O → glucose + glycogenin G7 in the cytosol. Glycogen Debranching Enzyme (EC 3.2.1.33), encoded by AGL. PMID 1374391. MetaNetX MNXR100242.